Path2Models BMID000000141420: Cyanoamino acid metabolism
Organism: Pseudonocardia dioxanivorans (strain ATCC 55486 / DSM 44775 / JCM 13855 / CB1190)
8 reactions and 25 genes.
The model assigns no subsystems; reactions are grouped by the KEGG pathway of their KEGG reaction, so a group may be only a fragment of its pathway. Arrows are two-way because the pipeline did not curate directions.

- (6R)-5,10-methylenetetrahydrofolate + H2O + glycine ⇌ L-serine + (6S)-5,6,7,8-tetrahydrofolate in the intracellular. 5,10-Methylenetetrahydrofolate:glycine hydroxymethyltransferase (EC 2.1.2.1), encoded by Psed_1674 or Psed_2550 or Psed_2552 or Psed_3378 or MetaCyc_GHMF_1700_MONOMER or MetaCyc_GHMF_2585_MONOMER.
- H(+) + 2 H2O + alpha-aminopropionitrile ⇌ NH4(+) + alanine in the intracellular. alpha-Aminopropiononitrile aminohydrolase (EC 3.5.5.1), encoded by Psed_2545.
- NH4(+) + L-aspartate(1-) ⇌ L-asparagine zwitterion + H2O in the intracellular. L-Asparagine amidohydrolase (EC 3.5.1.1, 3.5.1.38, 3.5.5.4), encoded by Psed_0687 or Psed_1849 or Psed_1902 or Psed_4547 or MetaCyc_GHMF_705_MONOMER.
- H(+) + diphosphate(3-) + AMP + L-asparagine zwitterion ⇌ NH4(+) + ATP + L-aspartate(1-) in the intracellular. L-aspartate:ammonia ligase (AMP-forming) (EC 6.3.1.1, 6.3.5.4), encoded by Psed_0687 or Psed_1849 or Psed_1902 or Psed_4547 or MetaCyc_GHMF_1930_MONOMER or MetaCyc_GHMF_1877_MONOMER or MetaCyc_GHMF_4590_MONOMER.
- 2 H2O + gamma-Amino-gamma-cyanobutanoate ⇌ NH4(+) + glutamate(1-) in the intracellular. gamma-Amino-gamma-cyanobutanoate aminohydrolase (EC 3.5.5.1), encoded by Psed_2545.
- formamide + H2O ⇌ NH4(+) + formate in the intracellular. Formamide amidohydrolase (EC 3.5.1.49), encoded by Psed_3049 or Psed_3799 or Psed_4884 or MetaCyc_GHMF_3137_MONOMER or MetaCyc_GHMF_5432_MONOMER or MetaCyc_GHMF_6060_MONOMER or MetaCyc_GHMF_3085_MONOMER or MetaCyc_GHMF_3835_MONOMER or MetaCyc_GHMF_4931_MONOMER.
- H2O + gamma-Glutamyl-beta-cyanoalanine ⇌ H(+) + 3-cyano-L-alaninate + L-glutamate in the intracellular. (5-Glutamyl)-peptide:amino-acid 5-glutamyltransferase (EC 2.3.2.2), encoded by Psed_1341.
- H2O + gamma-glutamyl-beta-aminopropiononitrile ⇌ β-aminopropionitrile + L-glutamate in the intracellular. gamma-Glutamyl-beta-aminopropiononitrile amidohydrolase (EC 2.3.2.2), encoded by Psed_1341.

Genes: Psed_0687, Psed_1849, Psed_1902, Psed_4547, MetaCyc_GHMF_705_MONOMER, Psed_1674, Psed_2550, Psed_2552, Psed_3378, MetaCyc_GHMF_1700_MONOMER, MetaCyc_GHMF_2585_MONOMER, Psed_2545, Psed_1341, Psed_3049, Psed_3799, Psed_4884, MetaCyc_GHMF_3137_MONOMER, MetaCyc_GHMF_5432_MONOMER, MetaCyc_GHMF_6060_MONOMER, MetaCyc_GHMF_3085_MONOMER, MetaCyc_GHMF_3835_MONOMER, MetaCyc_GHMF_4931_MONOMER, MetaCyc_GHMF_1930_MONOMER, MetaCyc_GHMF_1877_MONOMER, MetaCyc_GHMF_4590_MONOMER